Shewanella_halifaxensis_HAW-EB4_SEED_model (yw595/SEED): Proline Synthesis
Organism: Shewanella halifaxensis
5 reactions and 4 genes.

reaction | equation | compartment | EC | gene rule | PMID
rxn00179: ATP:L-glutamate 5-phosphotransferase | ATP + L-Glutamate + H+ <=> ADP + L-Glutamyl 5-phosphate | cytosol | 2.7.2.11 | peg.3141 | -
rxn02373: L-Glutamate-5-semialdehyde:NADP+ 5-oxidoreductase (phosphorylationg) | NADPH + L-Glutamyl 5-phosphate => NADP + Phosphate + L-Glutamate5-semialdehyde | cytosol | 1.2.1.41 | peg.3140 | -
rxn00929: L-Proline:NAD+ 5-oxidoreductase | NAD + L-Proline <=> NADH + H+ + 1-Pyrroline-5-carboxylate | cytosol | 1.5.1.2 | peg.1164 | -
rxn00931: L-Proline:NADP+ 5-oxidoreductase | NADP + L-Proline <=> NADPH + H+ + 1-Pyrroline-5-carboxylate | cytosol | 1.5.1.2 | peg.1164 | -
rxn00184: L-Glutamate:NADP+ oxidoreductase (deaminating) | H2O + NADP + L-Glutamate <=> NADPH + NH3 + 2-Oxoglutarate + H+ | cytosol | 1.4.1.4 | peg.589 | -